698958.3 (emmamglass/bacterialvaginosis_interactions): Tyrosine metabolism
Organism: Gardnerella pickettii 00703Bmash
5 reactions and 5 genes.
The model file names no subsystems; reactions are grouped by the subsystem or pathway that their identifiers have in BiGG, VMH, KEGG or MetaCyc, so a group may be only a fragment of its pathway.
The model names genes by KEGG entries, such as mtv:RVBD_0781. These are probably homologs, not this organism's own genes.

1. 3,4-Dihydroxy-L-Phenylalanine:Oxygen 4,5-Oxidoreductase (Recyclizing) (rxn01494_c), EC 1.13.11.-, 1.13.11.29
   O2 + L-Dopa => 4-(L-Alanin-3-yl)-2-hydroxy-cis,cis-muconate 6-semialdehyde + H+  (cytosol)
   Genes: mtv:RVBD_0781

2. 3-(4-Hydroxyphenyl)pyruvate keto-enol-isomerase (rxn02397_c), EC 5.3.2.1
   p-hydroxyphenylpyruvate => 4-Hydroxy-enol-phenylpyruvate  (cytosol)
   Genes: sye:Syncc9902_1470

3. 3,4-Dihydroxyphenylglycolaldehyde Reductase (rxn38318_c), EC 1.1.1.1
   3,4-Dihydroxymandelaldehyde + NADH + H+ <=> 3,4-Dihydroxyphenylethyleneglycol + NAD  (cytosol)
   Genes: gvg:HMPREF0421_20841 or gvh:HMPREF9231_0240

4. 5-Oxopent-3-ene-1,2,5-tricarboxylate carboxy-lyase (rxn03041_c), EC 4.1.1.68
   5-Carboxy-2-oxohept-3-enedioate + H+ => 2-Hydroxyhepta-2,4-dienedioate + CO2  (cytosol)
   Genes: aad:TC41_0457

5. rxn02885 (rxn02885_c), EC 5.3.2.M1, 5.3.3.-
   2-Oxohept-3-enedioate <=> 2-Hydroxyhepta-2,4-dienedioate  (cytosol)
   Genes: aad:TC41_0457